One subsystem of Path2Models BMID000000141156, a genome-scale metabolic model of Escherichia coli (strain SE11): 2 reactions and 2 genes.
The model assigns no subsystems; reactions are grouped by the KEGG pathway of their KEGG reaction, so a group may be only a fragment of its pathway. Arrows are two-way because the pipeline did not curate directions.

- glycocholate + H2O <-> glycine + cholate in the intracellular. Glycocholate amidohydrolase (EC 3.5.1.24), encoded by ECSE_P3_0046 or MetaCyc_GHUU_5064_MONOMER.
- H2O + Taurocholate <-> taurine + cholate in the intracellular. Taurocholate amidohydrolase (EC 3.5.1.24), encoded by ECSE_P3_0046.

Subsystem: Primary bile acid biosynthesis